Pathway: Cutin, suberine and wax biosynthesis - Agaricus bisporus var. bisporus H97
KEGG pathway abv00073
Organism: Agaricus bisporus var. bisporus H97 (Eukaryotes > Fungi > Basidiomycetes > Agaricomycetes)
Derived from the reference map by orthology, which does not show that the pathway is active here.
Class: Metabolism > Lipid metabolism

[Reactions]
- 18-Hydroxyoleate => 9,10-Epoxy-18-hydroxystearate. 18-Hydroxyoleate + Lipid hydroperoxide <=> 9,10-Epoxy-18-hydroxystearate + Alcohol (R09463, EC 1.11.2.3). Catalysed by peroxygenase: AGABI2DRAFT_61246 (AGABI2DRAFT61246).
- (9Z)-Octadecenoic acid => 9,10-Epoxystearate. (9Z)-Octadecenoic acid + Lipid hydroperoxide <=> 9,10-Epoxystearate + Alcohol (R09462, EC 1.11.2.3). Catalysed by peroxygenase: AGABI2DRAFT_61246.
